# Citrate cycle (TCA cycle) - Campylobacter fetus subsp. venerealis 97/608
KEGG pathway cfx00020
Organism: Campylobacter fetus subsp. venerealis 97/608 (Prokaryotes > Bacteria > Campylobacterota > Campylobacter)
The steps and any description are KEGG's general ones. This genome's genes are matched to them by orthology.
Class: Metabolism > Carbohydrate metabolism

The citrate cycle (TCA cycle, Krebs cycle) is an important aerobic pathway for the final steps of the oxidation of carbohydrates and fatty acids. The cycle starts with acetyl-CoA, the activated form of acetate, derived from glycolysis and pyruvate oxidation for carbohydrates and from beta oxidation of fatty acids. The two-carbon acetyl group in acetyl-CoA is transferred to the four-carbon compound of oxaloacetate to form the six-carbon compound of citrate. In a series of reactions two carbons in citrate are oxidized to CO2 and the reaction pathway supplies NADH for use in the oxidative phosphorylation and other metabolic processes. The pathway also supplies important precursor metabolites including 2-oxoglutarate. At the end of the cycle the remaining four-carbon part is transformed back to oxaloacetate. According to the genome sequence data, many organisms seem to lack genes for the full cycle, but contain genes for specific segments.

Citrate cycle, first carbon oxidation, oxaloacetate => 2-oxoglutarate (module M00010, complete in this genome):
1) Oxaloacetate + Acetyl-CoA <=> Citrate. Citrate + CoA <=> Acetyl-CoA + H2O + Oxaloacetate (R00351, EC 2.3.3.1). Catalysed by citrate synthase: gltA (CFV97608_0181).
2) Citrate <=> Isocitrate. Citrate <=> cis-Aconitate + H2O (R01325, EC 4.2.1.3). Catalysed by aconitate hydratase 2 / 2-methylisocitrate dehydratase: acnB (CFV97608_1054). Then: Isocitrate <=> cis-Aconitate + H2O (R01900, EC 4.2.1.3). Catalysed by aconitate hydratase 2 / 2-methylisocitrate dehydratase: acnB. Alternatively: Citrate <=> Isocitrate (R01324, EC 4.2.1.3). Catalysed by aconitate hydratase 2 / 2-methylisocitrate dehydratase: acnB.
3) Isocitrate => 2-Oxoglutarate. Isocitrate + NADP+ <=> Oxalosuccinate + NADPH + H+ (R01899, EC 1.1.1.42). Catalysed by isocitrate dehydrogenase: icd (CFV97608_0974). Then: Oxalosuccinate <=> 2-Oxoglutarate + CO2 (R00268, EC 1.1.1.42). Catalysed by isocitrate dehydrogenase: icd. Alternatively: Isocitrate + NADP+ <=> 2-Oxoglutarate + CO2 + NADPH + H+ (R00267, EC 1.1.1.42). Catalysed by isocitrate dehydrogenase: icd.

Citrate cycle (TCA cycle, Krebs cycle) (module M00009, partly present):
1) Acetyl-CoA + Oxaloacetate <=> Citrate. Reaction R00351 (gltA), as in step 1 of module M00010.
2) Citrate <=> Isocitrate. Reaction R01325 (acnB), as in step 2 of module M00010. Then: Reaction R01900 (acnB), as in step 2 of module M00010. Alternatively: Reaction R01324 (acnB), as in step 2 of module M00010.
3) Isocitrate => 2-Oxoglutarate. Reaction R01899 (icd), as in step 3 of module M00010. Then: Reaction R00268 (icd), as in step 3 of module M00010. Alternatively: Reaction R00267 (icd), as in step 3 of module M00010.
4) 2-Oxoglutarate + Enzyme N6-(lipoyl)lysine => [Dihydrolipoyllysine-residue succinyltransferase] S-succinyldihydrolipoyllysine. Reaction R00621 then R03316 or R01700. No gene is listed for this step.
5) [Dihydrolipoyllysine-residue succinyltransferase] S-succinyldihydrolipoyllysine <=> Succinyl-CoA + Enzyme N6-(dihydrolipoyl)lysine. Reaction R02570. No gene is listed for this step.
6) Enzyme N6-(dihydrolipoyl)lysine <=> Enzyme N6-(lipoyl)lysine. Reaction R07618. No gene is listed for this step.
Alternative to steps 4-5: 2-Oxoglutarate <=> Succinyl-CoA. 2 Reduced ferredoxin + Succinyl-CoA + CO2 + 2 H+ <=> 2 Oxidized ferredoxin + 2-Oxoglutarate + CoA (R01197, EC 1.2.7.11, 1.2.7.3). Catalysed by 2-oxoglutarate/2-oxoacid ferredoxin oxidoreductase subunit alpha: oorA (CFV97608_0969); 2-oxoglutarate/2-oxoacid ferredoxin oxidoreductase subunit beta: oorB (CFV97608_0968); 2-oxoglutarate ferredoxin oxidoreductase subunit delta: oorD (CFV97608_0970); 2-oxoglutarate ferredoxin oxidoreductase subunit gamma: oorC (CFV97608_0967).
7) Succinyl-CoA <=> Succinate. ATP + Succinate + CoA <=> ADP + Orthophosphate + Succinyl-CoA (R00405, EC 6.2.1.5). Catalysed by succinyl-CoA synthetase alpha subunit: sucD (CFV97608_0971); succinyl-CoA synthetase beta subunit: sucC (CFV97608_0972).
8) Succinate <=> Fumarate. Quinone + Succinate <=> Hydroquinone + Fumarate (R02164, EC 1.3.5.1). Catalysed by succinate dehydrogenase flavoprotein subunit: frdA (CFV97608_0416); succinate dehydrogenase iron-sulfur subunit: frdB (CFV97608_0415); succinate dehydrogenase subunit C: frdC (CFV97608_0417).
9) Fumarate <=> (S)-Malate. (S)-Malate <=> Fumarate + H2O (R01082, EC 4.2.1.2). Catalysed by fumarate hydratase, class II: fumC (CFV97608_1023).
10) (S)-Malate => Oxaloacetate. (S)-Malate + NAD+ <=> Oxaloacetate + NADH + H+ (R00342, EC 1.1.1.37). Catalysed by malate dehydrogenase: mdh (CFV97608_0973). Alternatively: (S)-Malate + Quinone <=> Oxaloacetate + Hydroquinone (R00361, EC 1.1.5.4). Catalysed by malate dehydrogenase (quinone): mqo (CFV97608_0674).

Further reactions:
Pyruvate <=> Acetyl-CoA. 2 Reduced ferredoxin + Acetyl-CoA + CO2 + 2 H+ <=> 2 Oxidized ferredoxin + Pyruvate + CoA (R01196, EC 1.2.7.1, 1.2.7.11). Catalysed by 2-oxoglutarate/2-oxoacid ferredoxin oxidoreductase subunit alpha: oorA; 2-oxoglutarate/2-oxoacid ferredoxin oxidoreductase subunit beta: oorB; pyruvate-ferredoxin/flavodoxin oxidoreductase: por (CFV97608_0393).
Oxaloacetate => Phosphoenolpyruvate. ATP + Oxaloacetate <=> ADP + Phosphoenolpyruvate + CO2 (R00341, EC 4.1.1.49). Catalysed by phosphoenolpyruvate carboxykinase (ATP): pckA (CFV97608_1444).
Pyruvate => Oxaloacetate. ATP + Pyruvate + HCO3- <=> ADP + Orthophosphate + Oxaloacetate (R00344, EC 6.4.1.1). Catalysed by pyruvate carboxylase subunit A: pycA (CFV97608_0695); pyruvate carboxylase subunit B: pycB (CFV97608_1443).

Modules complete in this genome:
Citrate cycle, first carbon oxidation, oxaloacetate => 2-oxoglutarate (M00010)
Gluconeogenesis, oxaloacetate => fructose-6P (M00003)
Pyruvate oxidation, pyruvate => acetyl-CoA (M00307)
